One subsystem of Path2Models BMID000000140384, a genome-scale metabolic model of Mycobacterium africanum (strain GM041182): 1 reaction and 1 gene.
The model assigns no subsystems; reactions are grouped by the KEGG pathway of their KEGG reaction, so a group may be only a fragment of its pathway. Arrows are two-way because the pipeline did not curate directions.

- 1,7-dimethylxanthine <-> 5-acetamido-6-formamido-3-methyluracil in the intracellular. R07940 (EC 2.3.1.5), encoded by MAF_35780.

Subsystem: Caffeine metabolism